Glucosinolate biosynthesis in Cellvibrio japonicus (strain Ueda107)
Subsystem of Path2Models BMID000000140293, a genome-scale metabolic model of Cellvibrio japonicus (strain Ueda107). It holds 3 reactions and 4 genes.
The model assigns no subsystems; reactions are grouped by the KEGG pathway of their KEGG reaction, so a group may be only a fragment of its pathway. Arrows are two-way because the pipeline did not curate directions.

- 3-methyl-2-oxobutanoate + L-glutamate ⇌ L-valine zwitterion + 2-oxoglutarate in the intracellular. L-Valine:2-oxoglutarate aminotransferase (EC 2.6.1.42, 2.6.1.6), encoded by CJA_0501 or CJA_2280 or CJA_2373 or MetaCyc_GHIT_501_MONOMER.
- 2-oxoglutarate + L-isoleucine zwitterion ⇌ (S)-3-methyl-2-oxovalerate + L-glutamate in the intracellular. L-Isoleucine:2-oxoglutarate aminotransferase (EC 2.6.1.42, 2.6.1.67), encoded by CJA_0501 or MetaCyc_GHIT_501_MONOMER.
- 4-methyl-2-oxopentanoate + L-glutamate ⇌ L-leucine zwitterion + 2-oxoglutarate in the intracellular. L-Leucine:2-oxoglutarate aminotransferase (EC 2.6.1.42, 2.6.1.6, 2.6.1.67), encoded by CJA_0501 or MetaCyc_GHIT_501_MONOMER.

Genes: CJA_0501, CJA_2280, CJA_2373, MetaCyc_GHIT_501_MONOMER